sucrose degradation II (sucrose synthase) in an organism or community that the file does not name
Subsystem of Cecum.out.p_ctg.gfa.seq.fa.len.circular.fa.045 (ParkinsonLab/ChickenGIT_modeling), a genome-scale metabolic model of an organism or community that the file does not name. It holds 5 reactions and 2 genes.

reaction | equation | compartment | EC | gene rule | PMID
rxn00704_c0: alpha-D-Glucose 1-phosphate 1,6-phosphomutase | Glucose-1-phosphate ⇌ D-glucose-6-phosphate | cytosol | 5.4.2.2, 2.7.5.1 | Cecum_out_p_ctg_gfa_seq_fa_len_circular__737521_736160 | -
rxn00778_c0: D-Ribose 1,5-phosphomutase | Ribose 1-phosphate ⇌ ribose-5-phosphate | cytosol | 5.4.2.7, 2.7.5.6 | Cecum_out_p_ctg_gfa_seq_fa_len_circular__516925_518085 or Cecum_out_p_ctg_gfa_seq_fa_len_circular__737521_736160 | -
rxn02379_c0: alpha-D-Hexose 1-phosphate 1,6-phosphomutase | alpha-D-Hexose 1-phosphate ⇌ alpha-D-Hexose 6-phosphate | cytosol | 5.4.2.2, 2.7.5.1 | Cecum_out_p_ctg_gfa_seq_fa_len_circular__737521_736160 | -
rxn12204_c0: alpha-D-glucose 1,6-phosphomutase | Glucose-1-phosphate ⇌ beta-D-Glucose 6-phosphate | cytosol | 5.4.2.2, 2.7.5.1 | Cecum_out_p_ctg_gfa_seq_fa_len_circular__737521_736160 | -
rxn15115_c0: D-Ribose 1,5-phosphomutase | Ribose 1-phosphate ⇌ alpha-D-Ribose 5-phosphate | cytosol | 5.4.2.7, 2.7.5.6 | Cecum_out_p_ctg_gfa_seq_fa_len_circular__516925_518085 or Cecum_out_p_ctg_gfa_seq_fa_len_circular__737521_736160 | -